Biosynthesis of amino acids - Petrimonas sp. IBARAKI
KEGG pathway pet01230
Organism: Petrimonas sp. IBARAKI (Prokaryotes > Bacteria > Bacteroidota > Petrimonas)
The steps and any description are KEGG's general ones. This genome's genes are matched to them by orthology.
Only part of this genome's gene assignments is listed here.
Class: Pathway map

This map presents a modular architecture of the biosynthesis pathways of twenty amino acids, which may be viewed as consisting of the core part and its extensions. The core part is the KEGG module for conversion of three-carbon compounds from glyceraldehyde-3P to pyruvate, together with the pathways around serine and glycine. This KEGG module is the most conserved one in the KEGG MODULE database and is found in almost all the completely sequenced genomes. The extensions are the pathways containing the reaction modules RM001, RM033, RM032, and RM002 for biosynthesis of branched-chain amino acids (left) and basic amino acids (bottom), and the pathways for biosynthesis of histidine and aromatic amino acids (top right). It is interesting to note that the so-called essential amino acids that cannot be synthesized in human and other organisms generally appear in these extensions. Furthermore, the bottom extension of basic amino acids appears to be most divergent containing multiple pathways for lysine biosynthesis and multiple gene sets for arginine biosynthesis.

Valine/isoleucine biosynthesis, pyruvate => valine / 2-oxobutanoate => isoleucine (module M00019, complete in this genome):
(1) Pyruvate => (S)-2-Acetolactate. (S)-2-Acetolactate + CO2 <=> 2 Pyruvate (R00226, EC 2.2.1.6). Catalysed by acetolactate synthase I/II/III large subunit: PEIBARAKI_4477; acetolactate synthase I/III small subunit: PEIBARAKI_4476.
(2) (S)-2-Acetolactate <=> 3-Hydroxy-3-methyl-2-oxobutanoic acid (R05071, EC 1.1.1.86). Catalysed by ketol-acid reductoisomerase: PEIBARAKI_4475.
(3) 3-Hydroxy-3-methyl-2-oxobutanoic acid => (R)-2,3-Dihydroxy-3-methylbutanoate. (R)-2,3-Dihydroxy-3-methylbutanoate + NADP+ <=> 3-Hydroxy-3-methyl-2-oxobutanoic acid + NADPH + H+ (R04440, EC 1.1.1.86). Catalysed by ketol-acid reductoisomerase: PEIBARAKI_4475.
  Alternative to steps 2-3: (S)-2-Acetolactate => (R)-2,3-Dihydroxy-3-methylbutanoate. (R)-2,3-Dihydroxy-3-methylbutanoate + NADP+ <=> (S)-2-Acetolactate + NADPH + H+ (R04439, EC 1.1.1.86). Catalysed by ketol-acid reductoisomerase: PEIBARAKI_4475.
(4) (R)-2,3-Dihydroxy-3-methylbutanoate => 3-Methyl-2-oxobutanoic acid. (R)-2,3-Dihydroxy-3-methylbutanoate <=> 3-Methyl-2-oxobutanoic acid + H2O (R04441, EC 4.2.1.9). Catalysed by dihydroxy-acid dehydratase: PEIBARAKI_4478.
(5) 3-Methyl-2-oxobutanoic acid <=> L-Valine. L-Valine + 2-Oxoglutarate <=> 3-Methyl-2-oxobutanoic acid + L-Glutamate (R01214, EC 2.6.1.42). Catalysed by branched-chain amino acid aminotransferase: PEIBARAKI_6987.
(6) New starting compound: 2-Oxobutanoate => (S)-2-Aceto-2-hydroxybutanoate. Pyruvate + 2-Oxobutanoate <=> (S)-2-Aceto-2-hydroxybutanoate + CO2 (R08648, EC 2.2.1.6). Catalysed by acetolactate synthase I/II/III large subunit: PEIBARAKI_4477; acetolactate synthase I/III small subunit: PEIBARAKI_4476.
(7) (S)-2-Aceto-2-hydroxybutanoate <=> (R)-3-Hydroxy-3-methyl-2-oxopentanoate (R05069, EC 1.1.1.86). Catalysed by ketol-acid reductoisomerase: PEIBARAKI_4475.
(8) (R)-3-Hydroxy-3-methyl-2-oxopentanoate => (R)-2,3-Dihydroxy-3-methylpentanoate. (R)-2,3-Dihydroxy-3-methylpentanoate + NADP+ <=> (R)-3-Hydroxy-3-methyl-2-oxopentanoate + NADPH + H+ (R05068, EC 1.1.1.86). Catalysed by ketol-acid reductoisomerase: PEIBARAKI_4475.
(9) (R)-2,3-Dihydroxy-3-methylpentanoate => (S)-3-Methyl-2-oxopentanoic acid. (R)-2,3-Dihydroxy-3-methylpentanoate <=> (S)-3-Methyl-2-oxopentanoic acid + H2O (R05070, EC 4.2.1.9). Catalysed by dihydroxy-acid dehydratase: PEIBARAKI_4478.
(10) (S)-3-Methyl-2-oxopentanoic acid <=> L-Isoleucine. L-Isoleucine + 2-Oxoglutarate <=> (S)-3-Methyl-2-oxopentanoic acid + L-Glutamate (R02199, EC 2.6.1.42). Catalysed by branched-chain amino acid aminotransferase: PEIBARAKI_6987.

Lysine biosynthesis, DAP aminotransferase pathway, aspartate => lysine (module M00527, complete in this genome):
(1) L-Aspartate => 4-Phospho-L-aspartate. ATP + L-Aspartate <=> ADP + 4-Phospho-L-aspartate (R00480, EC 2.7.2.4). Catalysed by aspartate kinase: PEIBARAKI_4312; bifunctional aspartokinase / homoserine dehydrogenase 1: PEIBARAKI_4164.
(2) 4-Phospho-L-aspartate => L-Aspartate 4-semialdehyde. L-Aspartate 4-semialdehyde + Orthophosphate + NADP+ <=> 4-Phospho-L-aspartate + NADPH + H+ (R02291, EC 1.2.1.11). Catalysed by aspartate-semialdehyde dehydrogenase: PEIBARAKI_4090.
(3) L-Aspartate 4-semialdehyde => (2S,4S)-4-Hydroxy-2,3,4,5-tetrahydrodipicolinate. L-Aspartate 4-semialdehyde + Pyruvate <=> (2S,4S)-4-Hydroxy-2,3,4,5-tetrahydrodipicolinate + H2O (R10147, EC 4.3.3.7). Catalysed by 4-hydroxy-tetrahydrodipicolinate synthase: PEIBARAKI_6452.
(4) (2S,4S)-4-Hydroxy-2,3,4,5-tetrahydrodipicolinate => 2,3,4,5-Tetrahydrodipicolinate. 2,3,4,5-Tetrahydrodipicolinate + NAD+ + H2O <=> (2S,4S)-4-Hydroxy-2,3,4,5-tetrahydrodipicolinate + NADH + H+ (R04198, EC 1.17.1.8). Catalysed by 4-hydroxy-tetrahydrodipicolinate reductase: PEIBARAKI_6735. Alternatively: 2,3,4,5-Tetrahydrodipicolinate + NADP+ + H2O <=> (2S,4S)-4-Hydroxy-2,3,4,5-tetrahydrodipicolinate + NADPH + H+ (R04199, EC 1.17.1.8). Catalysed by 4-hydroxy-tetrahydrodipicolinate reductase: PEIBARAKI_6735.
(5) 2,3,4,5-Tetrahydrodipicolinate => LL-2,6-Diaminoheptanedioate. LL-2,6-Diaminoheptanedioate + 2-Oxoglutarate <=> 2,3,4,5-Tetrahydrodipicolinate + L-Glutamate + H2O (R07613, EC 2.6.1.83). Catalysed by LL-diaminopimelate aminotransferase: PEIBARAKI_4241, PEIBARAKI_6258.
(6) LL-2,6-Diaminoheptanedioate <=> meso-2,6-Diaminoheptanedioate (R02735, EC 5.1.1.7). Catalysed by diaminopimelate epimerase: PEIBARAKI_6259.
(7) meso-2,6-Diaminoheptanedioate => L-Lysine. meso-2,6-Diaminoheptanedioate <=> L-Lysine + CO2 (R00451, EC 4.1.1.20). Catalysed by diaminopimelate decarboxylase: PEIBARAKI_4602, PEIBARAKI_4827.

Histidine biosynthesis, PRPP => histidine (module M00026, complete in this genome):
(1) 5-Phospho-alpha-D-ribose 1-diphosphate => 1-(5-Phospho-D-ribosyl)-ATP. 1-(5-Phospho-D-ribosyl)-ATP + Diphosphate <=> ATP + 5-Phospho-alpha-D-ribose 1-diphosphate (R01071, EC 2.4.2.17). Catalysed by ATP phosphoribosyltransferase: PEIBARAKI_5564.
(2) 1-(5-Phospho-D-ribosyl)-ATP => Phosphoribosyl-AMP. 1-(5-Phospho-D-ribosyl)-ATP + H2O <=> Phosphoribosyl-AMP + Diphosphate (R04035, EC 3.6.1.31). Catalysed by phosphoribosyl-AMP cyclohydrolase / phosphoribosyl-ATP pyrophosphohydrolase: PEIBARAKI_5557.
(3) Phosphoribosyl-AMP => 5-(5-Phospho-D-ribosylaminoformimino)-1-(5-phosphoribosyl)-imidazole-4-carboxamide. Phosphoribosyl-AMP + H2O <=> 5-(5-Phospho-D-ribosylaminoformimino)-1-(5-phosphoribosyl)-imidazole-4-carboxamide (R04037, EC 3.5.4.19). Catalysed by phosphoribosyl-AMP cyclohydrolase / phosphoribosyl-ATP pyrophosphohydrolase: PEIBARAKI_5557.
(4) 5-(5-Phospho-D-ribosylaminoformimino)-1-(5-phosphoribosyl)-imidazole-4-carboxamide <=> N-(5'-Phospho-D-1'-ribulosylformimino)-5-amino-1-(5''-phospho-D-ribosyl)-4-imidazolecarboxamide (R04640, EC 5.3.1.16). Catalysed by phosphoribosylformimino-5-aminoimidazole carboxamide ribotide isomerase: PEIBARAKI_5559.
(5) N-(5'-Phospho-D-1'-ribulosylformimino)-5-amino-1-(5''-phospho-D-ribosyl)-4-imidazolecarboxamide => D-erythro-1-(Imidazol-4-yl)glycerol 3-phosphate. N-(5'-Phospho-D-1'-ribulosylformimino)-5-amino-1-(5''-phospho-D-ribosyl)-4-imidazolecarboxamide + L-Glutamine <=> D-erythro-1-(Imidazol-4-yl)glycerol 3-phosphate + 1-(5'-Phosphoribosyl)-5-amino-4-imidazolecarboxamide + L-Glutamate (R04558, EC 4.3.2.10). Catalysed by imidazole glycerol-phosphate synthase subunit HisF: PEIBARAKI_5558; imidazole glycerol-phosphate synthase subunit HisH: PEIBARAKI_5560.
(6) D-erythro-1-(Imidazol-4-yl)glycerol 3-phosphate => 3-(Imidazol-4-yl)-2-oxopropyl phosphate. D-erythro-1-(Imidazol-4-yl)glycerol 3-phosphate <=> 3-(Imidazol-4-yl)-2-oxopropyl phosphate + H2O (R03457, EC 4.2.1.19). Catalysed by imidazoleglycerol-phosphate dehydratase / histidinol-phosphatase: PEIBARAKI_5561.
(7) 3-(Imidazol-4-yl)-2-oxopropyl phosphate => L-Histidinol phosphate. L-Histidinol phosphate + 2-Oxoglutarate <=> 3-(Imidazol-4-yl)-2-oxopropyl phosphate + L-Glutamate (R03243, EC 2.6.1.9). Catalysed by histidinol-phosphate aminotransferase: PEIBARAKI_5562.
(8) L-Histidinol phosphate => L-Histidinol. L-Histidinol phosphate + H2O <=> L-Histidinol + Orthophosphate (R03013, EC 3.1.3.15). Catalysed by imidazoleglycerol-phosphate dehydratase / histidinol-phosphatase: PEIBARAKI_5561.
(9) L-Histidinol => L-Histidinal. L-Histidinol + NAD+ <=> L-Histidinal + NADH + H+ (R03012, EC 1.1.1.23). Catalysed by histidinol dehydrogenase: PEIBARAKI_5563.
(10) L-Histidinal => L-Histidine. L-Histidinal + H2O + NAD+ <=> L-Histidine + NADH + H+ (R01163, EC 1.1.1.23). Catalysed by histidinol dehydrogenase: PEIBARAKI_5563.

Tryptophan biosynthesis, chorismate => tryptophan (module M00023, complete in this genome):
(1) Chorismate => Anthranilate. Chorismate + Ammonia <=> Anthranilate + Pyruvate + H2O (R00985, EC 4.1.3.27). Catalysed by anthranilate synthase component I: PEIBARAKI_6828; anthranilate synthase component II: PEIBARAKI_6829. Alternatively: Chorismate + L-Glutamine <=> Anthranilate + Pyruvate + L-Glutamate (R00986, EC 4.1.3.27). Catalysed by anthranilate synthase component I: PEIBARAKI_6828; anthranilate synthase component II: PEIBARAKI_6829.
(2) Anthranilate => N-(5-Phospho-D-ribosyl)anthranilate. N-(5-Phospho-D-ribosyl)anthranilate + Diphosphate <=> Anthranilate + 5-Phospho-alpha-D-ribose 1-diphosphate (R01073, EC 2.4.2.18). Catalysed by anthranilate phosphoribosyltransferase: PEIBARAKI_6830.
(3) N-(5-Phospho-D-ribosyl)anthranilate <=> 1-(2-Carboxyphenylamino)-1-deoxy-D-ribulose 5-phosphate (R03509, EC 5.3.1.24). Catalysed by phosphoribosylanthranilate isomerase: PEIBARAKI_6832.
(4) 1-(2-Carboxyphenylamino)-1-deoxy-D-ribulose 5-phosphate => Indoleglycerol phosphate. 1-(2-Carboxyphenylamino)-1-deoxy-D-ribulose 5-phosphate <=> Indoleglycerol phosphate + CO2 + H2O (R03508, EC 4.1.1.48). Catalysed by indole-3-glycerol phosphate synthase: PEIBARAKI_6831.
(5) Indoleglycerol phosphate => L-Tryptophan. L-Serine + Indoleglycerol phosphate <=> L-Tryptophan + D-Glyceraldehyde 3-phosphate + H2O (R02722, EC 4.2.1.20). Catalysed by tryptophan synthase alpha chain: PEIBARAKI_6833; tryptophan synthase beta chain: PEIBARAKI_6827; tryptophan synthase beta chain: PEIBARAKI_5718.

Glycolysis, core module involving three-carbon compounds (module M00002, complete in this genome):
(1) Glycerone phosphate <=> D-Glyceraldehyde 3-phosphate. D-Glyceraldehyde 3-phosphate <=> Glycerone phosphate (R01015, EC 5.3.1.1). Catalysed by triosephosphate isomerase (TIM): PEIBARAKI_4503, PEIBARAKI_6315.
(2) D-Glyceraldehyde 3-phosphate <=> 3-Phospho-D-glyceroyl phosphate. D-Glyceraldehyde 3-phosphate + Orthophosphate + NAD+ <=> 3-Phospho-D-glyceroyl phosphate + NADH + H+ (R01061, EC 1.2.1.12). Catalysed by glyceraldehyde 3-phosphate dehydrogenase (phosphorylating): PEIBARAKI_6053.
(3) 3-Phospho-D-glyceroyl phosphate <=> 3-Phospho-D-glycerate. ATP + 3-Phospho-D-glycerate <=> ADP + 3-Phospho-D-glyceroyl phosphate (R01512, EC 2.7.2.3). Catalysed by phosphoglycerate kinase: PEIBARAKI_4565.
(4) 3-Phospho-D-glycerate <=> 2-Phospho-D-glycerate. 2-Phospho-D-glycerate <=> 3-Phospho-D-glycerate (R01518, EC 5.4.2.11, 5.4.2.12). Catalysed by 2,3-bisphosphoglycerate-dependent phosphoglycerate mutase: PEIBARAKI_6871; 2,3-bisphosphoglycerate-independent phosphoglycerate mutase: PEIBARAKI_4163.
(5) 2-Phospho-D-glycerate <=> Phosphoenolpyruvate. 2-Phospho-D-glycerate <=> Phosphoenolpyruvate + H2O (R00658, EC 4.2.1.11). Catalysed by enolase 1/2/3: PEIBARAKI_4531.
(6) Phosphoenolpyruvate => Pyruvate. ATP + Pyruvate <=> ADP + Phosphoenolpyruvate (R00200, EC 2.7.1.40). Catalysed by pyruvate kinase: PEIBARAKI_4573.

Pentose phosphate pathway, non-oxidative phase, fructose-6P => ribose-5P (module M00007, complete in this genome):
(1) D-Fructose 6-phosphate + D-Glyceraldehyde 3-phosphate <=> D-Erythrose 4-phosphate + D-Xylulose 5-phosphate (R01067, EC 2.2.1.1). Catalysed by transketolase: PEIBARAKI_5611.
(2) D-Erythrose 4-phosphate + D-Fructose 6-phosphate <=> Sedoheptulose 7-phosphate + D-Glyceraldehyde 3-phosphate. Sedoheptulose 7-phosphate + D-Glyceraldehyde 3-phosphate <=> D-Erythrose 4-phosphate + D-Fructose 6-phosphate (R08575, EC 2.2.1.2). Catalysed by transaldolase: PEIBARAKI_6610.
(3) Sedoheptulose 7-phosphate + D-Glyceraldehyde 3-phosphate <=> D-Ribose 5-phosphate + D-Xylulose 5-phosphate (R01641, EC 2.2.1.1). Catalysed by transketolase: PEIBARAKI_5611.
(4) D-Xylulose 5-phosphate <=> D-Ribulose 5-phosphate. D-Ribulose 5-phosphate <=> D-Xylulose 5-phosphate (R01529, EC 5.1.3.1). Catalysed by ribulose-phosphate 3-epimerase: PEIBARAKI_4275.
(5) D-Ribulose 5-phosphate <=> D-Ribose 5-phosphate. D-Ribose 5-phosphate <=> D-Ribulose 5-phosphate (R01056, EC 5.3.1.6). Catalysed by ribose 5-phosphate isomerase B: PEIBARAKI_5612.

Isoleucine biosynthesis, pyruvate => 2-oxobutanoate (module M00535, complete in this genome):
(1) Pyruvate => (R)-2-Methylmalate. Acetyl-CoA + Pyruvate + H2O <=> (R)-2-Methylmalate + CoA (R07399, EC 2.3.3.21). Catalysed by (R)-citramalate synthase: PEIBARAKI_4480.
(2) (R)-2-Methylmalate => 2-Methylmaleate. (R)-2-Methylmalate <=> 2-Methylmaleate + H2O (R03896, EC 4.2.1.35). Catalysed by 3-isopropylmalate/(R)-2-methylmalate dehydratase large subunit: PEIBARAKI_4482; 3-isopropylmalate/(R)-2-methylmalate dehydratase small subunit: PEIBARAKI_4481.
(3) 2-Methylmaleate => D-erythro-3-Methylmalate. 2-Methylmaleate + H2O <=> D-erythro-3-Methylmalate (R03898, EC 4.2.1.35). Catalysed by 3-isopropylmalate/(R)-2-methylmalate dehydratase large subunit: PEIBARAKI_4482; 3-isopropylmalate/(R)-2-methylmalate dehydratase small subunit: PEIBARAKI_4481.
(4) D-erythro-3-Methylmalate => 2-Oxobutanoate. 2-Oxobutanoate + CO2 + NADH + H+ <=> D-erythro-3-Methylmalate + NAD+ (R00994, EC 1.1.1.85). Catalysed by 3-isopropylmalate dehydrogenase: PEIBARAKI_4479.

Citrate cycle, first carbon oxidation, oxaloacetate => 2-oxoglutarate (module M00010, complete in this genome):
(1) Oxaloacetate + Acetyl-CoA => Citrate. Citrate + CoA <=> Acetyl-CoA + H2O + Oxaloacetate (R00351, EC 2.3.3.5). Catalysed by 2-methylcitrate synthase: PEIBARAKI_4948.
(2) Citrate => Isocitrate. Citrate <=> cis-Aconitate + H2O (R01325, EC 4.2.1.3). Catalysed by aconitate hydratase A / 2-methylisocitrate dehydratase: PEIBARAKI_4946, PEIBARAKI_5512. Then: Isocitrate <=> cis-Aconitate + H2O (R01900, EC 4.2.1.3). Catalysed by aconitate hydratase A / 2-methylisocitrate dehydratase: PEIBARAKI_4946, PEIBARAKI_5512. Alternatively: Citrate <=> Isocitrate (R01324, EC 4.2.1.3). Catalysed by aconitate hydratase A / 2-methylisocitrate dehydratase: PEIBARAKI_4946, PEIBARAKI_5512.
(3) Isocitrate => 2-Oxoglutarate. Isocitrate + NADP+ <=> Oxalosuccinate + NADPH + H+ (R01899, EC 1.1.1.42). Catalysed by isocitrate dehydrogenase: PEIBARAKI_4947, PEIBARAKI_4949. Then: Oxalosuccinate <=> 2-Oxoglutarate + CO2 (R00268, EC 1.1.1.42). Catalysed by isocitrate dehydrogenase: PEIBARAKI_4947, PEIBARAKI_4949. Alternatively: Isocitrate + NADP+ <=> 2-Oxoglutarate + CO2 + NADPH + H+ (R00267, EC 1.1.1.42). Catalysed by isocitrate dehydrogenase: PEIBARAKI_4947, PEIBARAKI_4949.

Proline biosynthesis, glutamate => proline (module M00015, complete in this genome):
(1) L-Glutamate => L-Glutamyl 5-phosphate. ATP + L-Glutamate <=> ADP + L-Glutamyl 5-phosphate (R00239, EC 2.7.2.11). Catalysed by glutamate 5-kinase: PEIBARAKI_4935.
(2) L-Glutamyl 5-phosphate => L-Glutamate 5-semialdehyde. L-Glutamate 5-semialdehyde + Orthophosphate + NADP+ <=> L-Glutamyl 5-phosphate + NADPH + H+ (R03313, EC 1.2.1.41). Catalysed by glutamate-5-semialdehyde dehydrogenase: PEIBARAKI_4936.
(3) L-Glutamate 5-semialdehyde => (S)-1-Pyrroline-5-carboxylate. L-Glutamate 5-semialdehyde <=> (S)-1-Pyrroline-5-carboxylate + H2O (R03314). Non-enzymatic.
(4) (S)-1-Pyrroline-5-carboxylate => L-Proline. L-Proline + NADP+ <=> (S)-1-Pyrroline-5-carboxylate + NADPH + H+ (R01251, EC 1.5.1.2). Catalysed by pyrroline-5-carboxylate reductase: PEIBARAKI_4934.

Cysteine biosynthesis, serine => cysteine (module M00021, complete in this genome):
(1) L-Serine => O-Acetyl-L-serine. L-Serine + Acetyl-CoA <=> O-Acetyl-L-serine + CoA (R00586, EC 2.3.1.30). Catalysed by serine O-acetyltransferase: PEIBARAKI_6430.
(2) O-Acetyl-L-serine + Hydrogen sulfide => L-Cysteine. O-Acetyl-L-serine + Hydrogen sulfide <=> L-Cysteine + Acetate (R00897, EC 2.5.1.47). Catalysed by cysteine synthase: PEIBARAKI_6429.

Methionine biosynthesis, aspartate => homoserine => methionine (module M00017, partly present):
(1) L-Aspartate => 4-Phospho-L-aspartate. Reaction R00480 (PEIBARAKI_4312, PEIBARAKI_4164), as in step 1 of module M00527.
(2) 4-Phospho-L-aspartate => L-Aspartate 4-semialdehyde. Reaction R02291 (PEIBARAKI_4090), as in step 2 of module M00527.
(3) L-Aspartate 4-semialdehyde => L-Homoserine. L-Homoserine + NAD+ <=> L-Aspartate 4-semialdehyde + NADH + H+ (R01773, EC 1.1.1.3). Catalysed by bifunctional aspartokinase / homoserine dehydrogenase 1: PEIBARAKI_4164. Alternatively: L-Homoserine + NADP+ <=> L-Aspartate 4-semialdehyde + NADPH + H+ (R01775, EC 1.1.1.3). Catalysed by bifunctional aspartokinase / homoserine dehydrogenase 1: PEIBARAKI_4164.
(4) L-Homoserine => O-Succinyl-L-homoserine. Succinyl-CoA + L-Homoserine <=> CoA + O-Succinyl-L-homoserine (R01777, EC 2.3.1.46). Catalysed by homoserine O-succinyltransferase/O-acetyltransferase: PEIBARAKI_5781.
(5) O-Succinyl-L-homoserine => L-Cystathionine. Reaction R03260.
(6) From the product of step 3: L-Homoserine => O-Phospho-L-homoserine. Reaction R01771.
(7) O-Phospho-L-homoserine => L-Cystathionine. Reaction R13363.
(8) L-Cystathionine => L-Homocysteine. L-Cystathionine + H2O <=> L-Homocysteine + Ammonia + Pyruvate (R01286, EC 4.4.1.13). Catalysed by cysteine-S-conjugate beta-lyase: PEIBARAKI_6132.
(9) L-Homocysteine => L-Methionine. 5-Methyltetrahydrofolate + L-Homocysteine <=> Tetrahydrofolate + L-Methionine (R00946, EC 2.1.1.13). Catalysed by 5-methyltetrahydrofolate--homocysteine methyltransferase: PEIBARAKI_5068.

Arginine biosynthesis, glutamate => acetylcitrulline => arginine (module M00845, partly present):
(1) L-Glutamate => N-Acetyl-L-glutamate. Reaction R00259.
(2) N-Acetyl-L-glutamate => N-Acetyl-L-glutamate 5-phosphate. ATP + N-Acetyl-L-glutamate <=> ADP + N-Acetyl-L-glutamate 5-phosphate (R02649, EC 2.7.2.8). Catalysed by acetylglutamate kinase: PEIBARAKI_6623.
(3) N-Acetyl-L-glutamate 5-phosphate => N-Acetyl-L-glutamate 5-semialdehyde. N-Acetyl-L-glutamate 5-semialdehyde + Orthophosphate + NADP+ <=> N-Acetyl-L-glutamate 5-phosphate + NADPH + H+ (R03443, EC 1.2.1.38). Catalysed by N-acetyl-gamma-glutamyl-phosphate reductase: PEIBARAKI_6620.
(4) N-Acetyl-L-glutamate 5-semialdehyde => N-Acetylornithine. N-Acetylornithine + 2-Oxoglutarate <=> N-Acetyl-L-glutamate 5-semialdehyde + L-Glutamate (R02283, EC 2.6.1.11). Catalysed by acetylornithine/N-succinyldiaminopimelate aminotransferase: PEIBARAKI_6621.
(5) N-Acetylornithine + Carbamoyl phosphate => N-Acetyl-L-citrulline. Reaction R07245.
(6) N-Acetyl-L-citrulline => L-Citrulline. N-Acetyl-L-citrulline + H2O <=> Acetate + L-Citrulline (R09107, EC 3.5.1.16). Catalysed by acetylornithine deacetylase: PEIBARAKI_6624.
(7) L-Citrulline + L-Aspartate => N-(L-Arginino)succinate. ATP + L-Citrulline + L-Aspartate <=> AMP + Diphosphate + N-(L-Arginino)succinate (R01954, EC 6.3.4.5). Catalysed by argininosuccinate synthase: PEIBARAKI_6619.
(8) N-(L-Arginino)succinate => L-Arginine + Fumarate. N-(L-Arginino)succinate <=> Fumarate + L-Arginine (R01086, EC 4.3.2.1). Catalysed by argininosuccinate lyase: PEIBARAKI_6625.

Shikimate pathway, phosphoenolpyruvate + erythrose-4P => chorismate (module M00022, partly present):
(1) Phosphoenolpyruvate + D-Erythrose 4-phosphate => 2-Dehydro-3-deoxy-D-arabino-heptonate 7-phosphate. Reaction R01826.
(2) 2-Dehydro-3-deoxy-D-arabino-heptonate 7-phosphate => 3-Dehydroquinate. 2-Dehydro-3-deoxy-D-arabino-heptonate 7-phosphate <=> 3-Dehydroquinate + Orthophosphate (R03083, EC 4.2.3.4). Catalysed by 3-dehydroquinate synthase: PEIBARAKI_5745.
(3) 3-Dehydroquinate => 3-Dehydroshikimate. 3-Dehydroquinate <=> 3-Dehydroshikimate + H2O (R03084, EC 4.2.1.10). Catalysed by 3-dehydroquinate dehydratase II: PEIBARAKI_4572.
(4) 3-Dehydroshikimate => Shikimate. Reaction R02413.
(5) Shikimate => Shikimate 3-phosphate. ATP + Shikimate <=> ADP + Shikimate 3-phosphate (R02412, EC 2.7.1.71). Catalysed by shikimate kinase: PEIBARAKI_4742.
(6) Shikimate 3-phosphate => 5-O-(1-Carboxyvinyl)-3-phosphoshikimate. Phosphoenolpyruvate + Shikimate 3-phosphate <=> Orthophosphate + 5-O-(1-Carboxyvinyl)-3-phosphoshikimate (R03460, EC 2.5.1.19). Catalysed by 3-phosphoshikimate 1-carboxyvinyltransferase: PEIBARAKI_6914.
(7) 5-O-(1-Carboxyvinyl)-3-phosphoshikimate => Chorismate. 5-O-(1-Carboxyvinyl)-3-phosphoshikimate <=> Chorismate + Orthophosphate (R01714, EC 4.2.3.5). Catalysed by chorismate synthase: PEIBARAKI_6135.

Phenylalanine biosynthesis, chorismate => phenylpyruvate => phenylalanine (module M00024, partly present):
(1) Chorismate <=> Prephenate (R01715, EC 5.4.99.5). Catalysed by chorismate mutase: PEIBARAKI_4242.
(2) Prephenate => Phenylpyruvate. Prephenate <=> Phenylpyruvate + H2O + CO2 (R01373, EC 4.2.1.51). Catalysed by prephenate dehydratase: PEIBARAKI_4240.
(3) Phenylpyruvate => L-Phenylalanine. L-Phenylalanine + 2-Oxoglutarate <=> Phenylpyruvate + L-Glutamate (R00694, EC 2.6.1.1, 2.6.1.9). Catalysed by aspartate aminotransferase: PEIBARAKI_4337, PEIBARAKI_5148; histidinol-phosphate aminotransferase: PEIBARAKI_5562.

Tyrosine biosynthesis, chorismate => HPP => tyrosine (module M00025, partly present):
(1) Chorismate => Prephenate. Reaction R01715 (PEIBARAKI_4242), as in step 1 of module M00024.
(2) Prephenate => 3-(4-Hydroxyphenyl)pyruvate. Prephenate + NAD+ <=> 3-(4-Hydroxyphenyl)pyruvate + CO2 + NADH + H+ (R01728, EC 1.3.1.12). Catalysed by prephenate dehydrogenase: PEIBARAKI_4243.
(3) 3-(4-Hydroxyphenyl)pyruvate => L-Tyrosine. L-Tyrosine + 2-Oxoglutarate <=> 3-(4-Hydroxyphenyl)pyruvate + L-Glutamate (R00734, EC 2.6.1.1, 2.6.1.9). Catalysed by aspartate aminotransferase: PEIBARAKI_4337, PEIBARAKI_5148; histidinol-phosphate aminotransferase: PEIBARAKI_5562.

Serine biosynthesis, glycerate-3P => serine (module M00020, partly present):
(1) 3-Phospho-D-glycerate <=> 3-Phosphonooxypyruvate. 3-Phospho-D-glycerate + NAD+ <=> 3-Phosphonooxypyruvate + NADH + H+ (R01513, EC 1.1.1.95). Catalysed by D-3-phosphoglycerate dehydrogenase / 2-oxoglutarate reductase: PEIBARAKI_5902, PEIBARAKI_6497.
(2) 3-Phosphonooxypyruvate <=> O-Phospho-L-serine. O-Phospho-L-serine + 2-Oxoglutarate <=> 3-Phosphonooxypyruvate + L-Glutamate (R04173, EC 2.6.1.52). Catalysed by phosphoserine aminotransferase: PEIBARAKI_6496.
(3) O-Phospho-L-serine => L-Serine. Reaction R00582.

Formaldehyde assimilation, ribulose monophosphate pathway (module M00345, partly present):
(1) D-Ribulose 5-phosphate + Formaldehyde <=> D-arabino-Hex-3-ulose 6-phosphate. Reaction R05338.
(2) D-arabino-Hex-3-ulose 6-phosphate <=> D-Fructose 6-phosphate. Reaction R05339.
(3) D-Fructose 6-phosphate <=> D-Fructose 1,6-bisphosphate. ATP + D-Fructose 6-phosphate <=> ADP + D-Fructose 1,6-bisphosphate (R00756, EC 2.7.1.11). Catalysed by 6-phosphofructokinase 1: PEIBARAKI_4876; ATP-dependent phosphofructokinase / diphosphate-dependent phosphofructokinase: PEIBARAKI_6700.
(4) D-Fructose 1,6-bisphosphate <=> D-Glyceraldehyde 3-phosphate. D-Fructose 1,6-bisphosphate <=> Glycerone phosphate + D-Glyceraldehyde 3-phosphate (R01068, EC 4.1.2.13). Catalysed by fructose-bisphosphate aldolase, class II: PEIBARAKI_6037.

Further reactions:
  N-Succinyl-2-L-amino-6-oxoheptanedioate => N-Succinyl-LL-2,6-diaminoheptanedioate. N-Succinyl-LL-2,6-diaminoheptanedioate + 2-Oxoglutarate <=> N-Succinyl-2-L-amino-6-oxoheptanedioate + L-Glutamate (R04475, EC 2.6.1.17). Catalysed by acetylornithine/N-succinyldiaminopimelate aminotransferase: PEIBARAKI_6621.
  L-2-Amino-6-oxoheptanedioate => meso-2,6-Diaminoheptanedioate. meso-2,6-Diaminoheptanedioate + NADP+ + H2O <=> L-2-Amino-6-oxoheptanedioate + Ammonia + NADPH + H+ (R02755, EC 1.4.1.16). Catalysed by diaminopimelate dehydrogenase: PEIBARAKI_5179.
  L-Methionine => S-Adenosyl-L-methionine. Orthophosphate + Diphosphate + S-Adenosyl-L-methionine <=> ATP + L-Methionine + H2O (R00177, EC 2.5.1.6). Catalysed by S-adenosylmethionine synthetase: PEIBARAKI_6485.
  N-Acetylornithine => L-Ornithine. N-Acetylornithine + H2O <=> Acetate + L-Ornithine (R00669, EC 3.5.1.16). Catalysed by acetylornithine deacetylase: PEIBARAKI_6624.
  O-Phospho-L-homoserine => L-Threonine. O-Phospho-L-homoserine + H2O <=> L-Threonine + Orthophosphate (R01466, EC 4.2.3.1). Catalysed by threonine synthase: PEIBARAKI_4162, PEIBARAKI_4586.
  L-Arogenate => L-Phenylalanine. L-Arogenate <=> L-Phenylalanine + H2O + CO2 (R00691, EC 4.2.1.51). Catalysed by prephenate dehydratase: PEIBARAKI_4240.
  D-Ribose 5-phosphate => 5-Phospho-alpha-D-ribose 1-diphosphate. ATP + D-Ribose 5-phosphate <=> AMP + 5-Phospho-alpha-D-ribose 1-diphosphate (R01049, EC 2.7.6.1). Catalysed by ribose-phosphate pyrophosphokinase: PEIBARAKI_5910.
  Pyruvate => Oxaloacetate. ATP + Pyruvate + HCO3- <=> ADP + Orthophosphate + Oxaloacetate (R00344, EC 6.4.1.1). Catalysed by pyruvate carboxylase subunit B: PEIBARAKI_4026, PEIBARAKI_5827.
  3-Methyl-2-oxobutanoic acid => alpha-Isopropylmalate. alpha-Isopropylmalate + CoA <=> Acetyl-CoA + 3-Methyl-2-oxobutanoic acid + H2O (R01213, EC 2.3.3.13). Catalysed by 2-isopropylmalate synthase: PEIBARAKI_4483.
  alpha-Isopropylmalate => (2R,3S)-3-Isopropylmalate. (2R,3S)-3-Isopropylmalate <=> alpha-Isopropylmalate (R10170, EC 4.2.1.33). Catalysed by 3-isopropylmalate/(R)-2-methylmalate dehydratase large subunit: PEIBARAKI_4482; 3-isopropylmalate/(R)-2-methylmalate dehydratase small subunit: PEIBARAKI_4481.
  (2R,3S)-3-Isopropylmalate => 4-Methyl-2-oxopentanoate. (2R,3S)-3-Isopropylmalate + NAD+ <=> 4-Methyl-2-oxopentanoate + CO2 + NADH + H+ (R10052, EC 1.1.1.85). Catalysed by 3-isopropylmalate dehydrogenase: PEIBARAKI_4479.
  L-Aspartate <=> Oxaloacetate. L-Aspartate + 2-Oxoglutarate <=> Oxaloacetate + L-Glutamate (R00355, EC 2.6.1.1). Catalysed by aspartate aminotransferase: PEIBARAKI_4337, PEIBARAKI_5148.
  L-Aspartate => L-Asparagine. ATP + L-Aspartate + Ammonia <=> AMP + Diphosphate + L-Asparagine (R00483, EC 6.3.1.1). Catalysed by aspartate--ammonia ligase: PEIBARAKI_5667.
  L-Aspartate => L-Asparagine. ATP + L-Aspartate + L-Glutamine + H2O <=> AMP + Diphosphate + L-Asparagine + L-Glutamate (R00578, EC 6.3.5.4). Catalysed by asparagine synthase (glutamine-hydrolysing): PEIBARAKI_6254.
  L-Glutamate => L-Glutamine. ATP + L-Glutamate + Ammonia <=> ADP + Orthophosphate + L-Glutamine (R00253, EC 6.3.1.2). Catalysed by glutamine synthetase: PEIBARAKI_4514, PEIBARAKI_6257.
  L-Glutamine => L-Glutamate. 2 L-Glutamate + NADP+ <=> L-Glutamine + 2-Oxoglutarate + NADPH + H+ (R00114, EC 1.4.1.13). Catalysed by glutamate synthase (NADPH) large chain: PEIBARAKI_6256; glutamate synthase (NADPH) small chain: PEIBARAKI_6067, PEIBARAKI_6255.
  L-Threonine <=> Glycine. L-Threonine <=> Glycine + Acetaldehyde (R00751, EC 4.1.2.48). Catalysed by threonine aldolase: PEIBARAKI_5775.
  Glycine <=> L-Serine. 5,10-Methylenetetrahydrofolate + Glycine + H2O <=> Tetrahydrofolate + L-Serine (R00945, EC 2.1.2.1). Catalysed by glycine hydroxymethyltransferase: PEIBARAKI_6523.
  L-Serine => Pyruvate. L-Serine <=> Pyruvate + Ammonia (R00220, EC 4.3.1.17). Catalysed by L-serine dehydratase: PEIBARAKI_5682.
  (S)-1-Pyrroline-5-carboxylate => L-Proline. L-Proline + NAD+ <=> (S)-1-Pyrroline-5-carboxylate + NADH + H+ (R01248, EC 1.5.1.2). Catalysed by pyrroline-5-carboxylate reductase: PEIBARAKI_4934.
  O-Phospho-L-serine => L-Cysteine. O-Phospho-L-serine + Hydrogen sulfide <=> L-Cysteine + Orthophosphate (R07274, EC 2.5.1.47). Catalysed by cysteine synthase: PEIBARAKI_6429.
  L-Histidinol => L-Histidine. L-Histidinol + 2 NAD+ + H2O <=> L-Histidine + 2 NADH + 2 H+ (R01158, EC 1.1.1.23). Catalysed by histidinol dehydrogenase: PEIBARAKI_5563.
  L-Leucine <=> 4-Methyl-2-oxopentanoate. L-Leucine + 2-Oxoglutarate <=> 4-Methyl-2-oxopentanoate + L-Glutamate (R01090, EC 2.6.1.42). Catalysed by branched-chain amino acid aminotransferase: PEIBARAKI_6987.

Modules complete in this genome:
  Lysine biosynthesis, DAP dehydrogenase pathway, aspartate => lysine (M00526)
  Lysine biosynthesis, DAP aminotransferase pathway, aspartate => lysine (M00527)
  Valine/isoleucine biosynthesis, pyruvate => valine / 2-oxobutanoate => isoleucine (M00019)
  Cysteine biosynthesis, serine => cysteine (M00021)
  Tryptophan biosynthesis, chorismate => tryptophan (M00023)
  Histidine biosynthesis, PRPP => histidine (M00026)
  Citrate cycle, first carbon oxidation, oxaloacetate => 2-oxoglutarate (M00010)
  Glycolysis, core module involving three-carbon compounds (M00002)
  PRPP biosynthesis, ribose-5P => PRPP (M00005)
  Pentose phosphate pathway, non-oxidative phase, fructose-6P => ribose-5P (M00007)
  Proline biosynthesis, glutamate => proline (M00015)
  Isoleucine biosynthesis, pyruvate => 2-oxobutanoate (M00535)
  Leucine biosynthesis, 2-oxoisovalerate => 2-oxoisocaproate (M00432)
